AGORA2 Lactobacillus johnsonii DPC 6026: Exchange/demand reaction
Organism: Lactobacillus johnsonii DPC 6026
163 reactions and 111 genes.
Reactions are grouped by the subsystem they have in other AGORA2 strains.

1. Demand for ATP, Cytosolic (DM_atp_c_)
   ATP + H2O => ADP + H+ + phosphate  (cytoplasm)

2. DNA replication (dreplication)
   => DNA replication  (cytoplasm)
   Genes: 909954.6.peg.6 and 909954.6.peg.5 and 909954.6.peg.911 and 909954.6.peg.1456 and 909954.6.peg.1214 and (909954.6.peg.1138 or 909954.6.peg.775) and 909954.6.peg.738 and 909954.6.peg.8 and 909954.6.peg.1131 and 909954.6.peg.435 and 909954.6.peg.1132 and 909954.6.peg.1039 and 909954.6.peg.1107 and 909954.6.peg.1 and 909954.6.peg.429 and 909954.6.peg.1542 and 909954.6.peg.2 and 909954.6.peg.717 and 909954.6.peg.1124 and 909954.6.peg.1541 and 909954.6.peg.1038

3. Protein biosynthesis (pbiosynthesis)
   => Protein biosynthesis  (cytoplasm)
   Genes: 909954.6.peg.318 and 909954.6.peg.343 and 909954.6.peg.344 and 909954.6.peg.339 and 909954.6.peg.329 and 909954.6.peg.9 and 909954.6.peg.402 and 909954.6.peg.341 and 909954.6.peg.331 and 909954.6.peg.330 and 909954.6.peg.300 and 909954.6.peg.1009 and 909954.6.peg.1455 and 909954.6.peg.226 and 909954.6.peg.1432 and 909954.6.peg.703 and 909954.6.peg.324 and 909954.6.peg.335 and 909954.6.peg.532 and 909954.6.peg.767 and 909954.6.peg.903 and 909954.6.peg.352 and 909954.6.peg.1433 and 909954.6.peg.1538 and 909954.6.peg.204 and 909954.6.peg.312 and 909954.6.peg.346 and 909954.6.peg.718 and 909954.6.peg.892 and 909954.6.peg.359 and 909954.6.peg.332 and 909954.6.peg.1874 and 909954.6.peg.360 and 909954.6.peg.420 and 909954.6.peg.725 and 909954.6.peg.1450 and 909954.6.peg.1449 and 909954.6.peg.1141 and 909954.6.peg.1605 and 909954.6.peg.351 and 909954.6.peg.328 and 909954.6.peg.909 and 909954.6.peg.7 and 909954.6.peg.336 and 909954.6.peg.337 and 909954.6.peg.1237 and 909954.6.peg.323 and 909954.6.peg.230 and 909954.6.peg.333 and 909954.6.peg.338 and 909954.6.peg.342 and 909954.6.peg.1537 and 909954.6.peg.345 and 909954.6.peg.891 and 909954.6.peg.487 and 909954.6.peg.401 and 909954.6.peg.1259 and 909954.6.peg.1539 and 909954.6.peg.416 and (909954.6.peg.194 or 909954.6.peg.340) and 909954.6.peg.1212 and 909954.6.peg.327 and 909954.6.peg.334 and 909954.6.peg.1213 and 909954.6.peg.910 and 909954.6.peg.1265 and 909954.6.peg.12 and 909954.6.peg.421 and 909954.6.peg.538 and 909954.6.peg.326 and 909954.6.peg.750 and 909954.6.peg.350 and (909954.6.peg.412 or 909954.6.peg.1427) and 909954.6.peg.747 and 909954.6.peg.354 and 909954.6.peg.704

4. RNA transcription (rtranscription)
   => RNA transcription  (cytoplasm)
   Genes: 909954.6.peg.1115 and 909954.6.peg.912 and 909954.6.peg.1873 and 909954.6.peg.88 and 909954.6.peg.353 and 909954.6.peg.749 and 909954.6.peg.87 and 909954.6.peg.321 and 909954.6.peg.737 and 909954.6.peg.320 and 909954.6.peg.777

Boundary reactions, cytoplasm, leaves the system: 2-(Hydroxymethyl)phenol; 4-Hydroxy-benzyl alcohol; 5-deoxyribose; 5-Methylthio-D-ribose; glycolaldehyde; Hydroquinone; Sodium; cardiolipin (tetraoctadecanoyl, n-C18:0); cardiolipin (14-methyl-hexadecanoyl, anteiso-C17); cardiolipin (15-methyl-hexadecanoyl, iso-C17); 5-Deoxyadenosine; teichuronic acid (GlcA + GalNac, 45 repeating unit).

Boundary reactions, cytoplasm, both ways: 4,5-dihydroxy-2,3-pentanedione; Produced biomass; Peptidoglycan polymer (n-1 subunits); Reduced glutathione; Menaquinone 7.

Boundary reactions, extracellular, both ways: 4-Aminobenzoate; 4-Amino-5-hydroxymethyl-2-methylpyrimidine; 7-Aminoclonazepam; chenodeoxycholate; Glycodeoxycholic Acid; Acetate; Acetaldehyde; N-acetyl-D-glucosamine; Adenine; Adenosylcobalamin; D-alanine; L-alanine; L-alanyl-L-aspartate; L-alanyl-L-glutamine; L-alanyl-L-glutamate; L-alanylglycine; L-alanyl-L-histidine; L-alanyl-L-leucine; L-alanyl-L-threonine; 7-Amino Nitrozepam; Arbutin; L-arginine; L-asparagine; L-aspartate; Biotin; calcium(2+); Cadmium; cellobiose; L-cysteinylglycine; Chloramphenicol; Cholate; Chloride; Carbon dioxide; Co2+; Cu2+; L-cysteine; Clonazepam; deoxycholic acid; laurate; Dextrin; glycochenodeoxycholate; 1,4-Dihydroxy-2-naphthoate; 2-deoxy-D-ribose; Ethanol; Fe2+; Fe3+; Folate; Formate; D-Fructose; Fumarate; D-Galactose; galactitol; D-Glucosamine; glycocholate; D-glucose; L-glutamine; L-glutamate; Glycine; Glycyl-L-asparagine; Glycyl-L-aspartate; glycine betaine; Glycerol; Glycerol 3-phosphate; Gly-Cys; Glycyl-L-glutamine; Glycyl-L-glutamate; Glycylleucine; Glycyl-L-methionine; Glycylphenylalanine; Glycylproline; Glycyl-L-tyrosine; proton; Water; Hydrogen sulfide; Hg2+; L-histidine; Hypoxanthine; L-isoleucine; Inosine; potassium; D-lactate; L-lactate; Lactulose; Lactose; L-leucine; L-lysine; Maltose; Maltohexaose; maltotriose; D-Mannose; mannotriose (beta-1,4); D-Methionine; L-methionine; L-methionyl-L-alanine; L-Methionine Sulfoxide; magnesium; Mn2+; D-Mannitol; Menaquinone 8; Sodium; Nicotinate; Nitrosochloramphenicol; Ammonium; Nitrazepam, Benzalin, Neozepam; O2; Ornithine; Lead; L-phenylalanine; hydrogenphosphate; (R)-Pantothenate; L-proline; Putrescine; Pyridoxal; Pyridoxine; Ubiquinone-8; D-ribose; Riboflavin; Salicin; D-glucitol; D-serine; L-serine; Siroheme; sulfate; Spermidine; Stachyose; Succinate; Sucrose; Taurine; taurocholate; taurochenodeoxycholate; Taurodeoxycholic acid; Thiamin; L-threonine; Thymidine; Trehalose; L-tryptophan; L-tyrosine; uracil; Urea; L-valine; Xanthine; Zinc.